Transport, periplasmatic in Escherichia coli O104 H4 str Ec11 4987 (part 5 of 6)
Subsystem of AGORA2 Escherichia coli O104 H4 str Ec11 4987, a genome-scale metabolic model of Escherichia coli O104 H4 str Ec11 4987, version 2.01. It holds 1159 reactions.

- D-Mannitol [periplasm] + Phosphoenolpyruvate [cytosol] => D-Mannitol 1-phosphate [cytosol] + Pyruvate [cytosol]. mannitol transport via PEP:Pyr PTS, periplasmatic, no gene assigned.
- 3-(n-Morpholino)Propanesulfonic Acid [extracellular space] <=> 3-(n-Morpholino)Propanesulfonic Acid [periplasm]. 3-(n-Morpholino)Propanesulfonic Acid diffusion extracellular to periplasm, no gene assigned.
- ATP [cytosol] + H2O [cytosol] + 3-(n-Morpholino)Propanesulfonic Acid [periplasm] => ADP [cytosol] + H+ [cytosol] + 3-(n-Morpholino)Propanesulfonic Acid [cytosol] + phosphate [cytosol]. MOPS transport via ABC system, periplasmatic, no gene assigned.
- Menaquinone 7 [cytosol] => Menaquinone 7 [periplasm]. Menaquinone 7 secretion, periplasmatic, no gene assigned.
- Menaquinone 7 [extracellular space] <=> Menaquinone 7 [periplasm]. Menaquinone 7 diffusion extracellular to periplasm, no gene assigned.
- Morphine 3-Glucuronide [extracellular space] <=> Morphine 3-Glucuronide [periplasm]. Morphine 3-Glucuronide diffusion extracellular to periplasm, no gene assigned.
- H+ [periplasm] + Morphine 3-Glucuronide [periplasm] => H+ [cytosol] + Morphine 3-Glucuronide [cytosol]. Glucuronate transport in via proton symport Morphine 3-Glucuronide, periplasmatic, no gene assigned.
- Morphine 6-Glucuronide [extracellular space] <=> Morphine 6-Glucuronide [periplasm]. Morphine 6-Glucuronide diffusion extracellular to periplasm, no gene assigned.
- H+ [periplasm] + Morphine 6-Glucuronide [periplasm] => H+ [cytosol] + Morphine 6-Glucuronide [cytosol]. Glucuronate transport in via proton symport Morphine 6-Glucuronide, periplasmatic, no gene assigned.
- Morphine [cytosol] => Morphine [periplasm]. beta-glucuronidase reaction product export Morphine, periplasmatic, no gene assigned.
- Morphine [extracellular space] <=> Morphine [periplasm]. Morphine diffusion extracellular to periplasm, no gene assigned.
- methanesulfonate [extracellular space] <=> methanesulfonate [periplasm]. methanesulfonate diffusion extracellular to periplasm, no gene assigned.
- ATP [cytosol] + H2O [cytosol] + methanesulfonate [periplasm] => ADP [cytosol] + H+ [cytosol] + methanesulfonate [cytosol] + phosphate [cytosol]. methanesulfonate transport via ABC system (periplasm), periplasmatic, no gene assigned.
- 5-Methyltetrahydrofolate [cytosol] => 5-Methyltetrahydrofolate [periplasm]. Transport of Thf, Extracellular , periplasmatic, no gene assigned.
- Metronidazole Beta-D-Glucuronide [extracellular space] <=> Metronidazole Beta-D-Glucuronide [periplasm]. Metronidazole Beta-D-Glucuronide diffusion extracellular to periplasm, no gene assigned.
- H+ [periplasm] + Metronidazole Beta-D-Glucuronide [periplasm] => H+ [cytosol] + Metronidazole Beta-D-Glucuronide [cytosol]. Glucuronate transport in via proton symport Metronidazole Beta-D-Glucuronide, periplasmatic, no gene assigned.
- Metronidazole [cytosol] => Metronidazole [periplasm]. beta-glucuronidase reaction product export Metronidazole, periplasmatic, no gene assigned.
- Metronidazole [extracellular space] <=> Metronidazole [periplasm]. Metronidazole diffusion extracellular to periplasm, no gene assigned.
- Sodium [extracellular space] <=> Sodium [periplasm]. Sodium diffusion extracellular to periplasm, no gene assigned.
- H+ [cytosol] + Nicotinate [cytosol] <=> H+ [periplasm] + Nicotinate [periplasm]. Nicotinic acid transport by proton symport reversible, periplasmatic, no gene assigned.
- Nicotinate [extracellular space] <=> Nicotinate [periplasm]. Nicotinate diffusion extracellular to periplasm, no gene assigned.
- H+ [periplasm] + Sodium [cytosol] <=> H+ [cytosol] + Sodium [periplasm]. Sodium Proton Antiporter (H:Na Is 1:1), periplasmatic, no gene assigned.
- H+ [cytosol] + Nicotinamide [cytosol] <=> H+ [periplasm] + Nicotinamide [periplasm]. Nicotinamide transport by proton symport reversible, periplasmatic, no gene assigned.
- Nicotinamide [extracellular space] <=> Nicotinamide [periplasm]. Nicotinamide diffusion extracellular to periplasm, no gene assigned.
- Nitrosochloramphenicol [extracellular space] <=> Nitrosochloramphenicol [periplasm]. Nitrosochloramphenicol diffusion extracellular to periplasm, no gene assigned.
- Ammonium [periplasm] <=> Ammonium [cytosol]. Transport of Ammonium ion, periplasmatic, no gene assigned.
- Ammonium [extracellular space] <=> Ammonium [periplasm]. Ammonium diffusion extracellular to periplasm, no gene assigned.
- NMN [extracellular space] <=> NMN [periplasm]. NMN diffusion extracellular to periplasm, no gene assigned.
- NMN [periplasm] => NMN [cytosol]. NMN permease, periplasmatic, no gene assigned.
- Nitrite [extracellular space] <=> Nitrite [periplasm]. Nitrite diffusion extracellular to periplasm, no gene assigned.
- H+ [periplasm] + Nitrite [periplasm] => H+ [cytosol] + Nitrite [cytosol]. nitrite transport in via proton symport, irreversible, periplasmatic, no gene assigned.
- Nitrite [cytosol] + Nitrate [periplasm] => Nitrite [periplasm] + Nitrate [cytosol]. nitrate transport in via nitrite antiport, periplasmatic, no gene assigned.
- Nitrate [extracellular space] <=> Nitrate [periplasm]. Nitrate diffusion extracellular to periplasm, no gene assigned.
- ATP [cytosol] + H2O [cytosol] + Nitrate [periplasm] => ADP [cytosol] + H+ [cytosol] + Nitrate [cytosol] + phosphate [cytosol]. nitrate transport via ABC system, periplasmatic (EC 3.6.3.26), no gene assigned.
- H+ [periplasm] + Nitrate [periplasm] => H+ [cytosol] + Nitrate [cytosol]. nitrate transport in via proton symport, periplasmatic, no gene assigned.
- Nisoldipine (M5) Glucuronide [extracellular space] <=> Nisoldipine (M5) Glucuronide [periplasm]. Nisoldipine (M5) Glucuronide diffusion extracellular to periplasm, no gene assigned.
- H+ [periplasm] + Nisoldipine (M5) Glucuronide [periplasm] => H+ [cytosol] + Nisoldipine (M5) Glucuronide [cytosol]. Glucuronate transport in via proton symport Nisoldipine (M5) Glucuronide, periplasmatic, no gene assigned.
- Nisoldipine (M5) [cytosol] => Nisoldipine (M5) [periplasm]. beta-glucuronidase reaction product export Nisoldipine (M5), periplasmatic, no gene assigned.
- Nisoldipine (M5) [extracellular space] <=> Nisoldipine (M5) [periplasm]. Nisoldipine (M5) diffusion extracellular to periplasm, no gene assigned.
- Norverapamil Glucuronide [extracellular space] <=> Norverapamil Glucuronide [periplasm]. Norverapamil Glucuronide diffusion extracellular to periplasm, no gene assigned.
- H+ [periplasm] + Norverapamil Glucuronide [periplasm] => H+ [cytosol] + Norverapamil Glucuronide [cytosol]. Glucuronate transport in via proton symport Norverapamil Glucuronide, periplasmatic, no gene assigned.
- Norverapamil [extracellular space] <=> Norverapamil [periplasm]. Norverapamil diffusion extracellular to periplasm, no gene assigned.
- Nitrazepam, Benzalin, Neozepam [extracellular space] <=> Nitrazepam, Benzalin, Neozepam [periplasm]. Nitrazepam, Benzalin, Neozepam diffusion extracellular to periplasm, no gene assigned.
- N-Hydroxylated Phenacetin Glucuronide [extracellular space] <=> N-Hydroxylated Phenacetin Glucuronide [periplasm]. N-Hydroxylated Phenacetin Glucuronide diffusion extracellular to periplasm, no gene assigned.
- N-Hydroxylated Phenacetin Glucuronide [periplasm] + H+ [periplasm] => N-Hydroxylated Phenacetin Glucuronide [cytosol] + H+ [cytosol]. Glucuronate transport in via proton symport N-Hydroxylated Phenacetin Glucuronide, periplasmatic, no gene assigned.
- N-Hydroxylated Phenacetin [cytosol] => N-Hydroxylated Phenacetin [periplasm]. beta-glucuronidase reaction product export N-Hydroxylated Phenacetin, periplasmatic, no gene assigned.
- N-Hydroxylated Phenacetin [extracellular space] <=> N-Hydroxylated Phenacetin [periplasm]. N-Hydroxylated Phenacetin diffusion extracellular to periplasm, no gene assigned.
- O2 [periplasm] => O2 [cytosol]. O2 transport in via diffusion, periplasmatic, no gene assigned.
- O2 [extracellular space] <=> O2 [periplasm]. O2 diffusion extracellular to periplasm, no gene assigned.
- octadecanoate (n-C18:0) [extracellular space] <=> octadecanoate (n-C18:0) [periplasm]. octadecanoate (n-C18:0) diffusion extracellular to periplasm, no gene assigned.
- H+ [periplasm] + octadecanoate (n-C18:0) [periplasm] => H+ [cytosol] + octadecanoate (n-C18:0) [cytosol]. Octadecanoate transport via proton symport, periplasmatic, no gene assigned.
- O-Desmethylepigalantamine Glucuronide [extracellular space] <=> O-Desmethylepigalantamine Glucuronide [periplasm]. O-Desmethylepigalantamine Glucuronide diffusion extracellular to periplasm, no gene assigned.
- H+ [periplasm] + O-Desmethylepigalantamine Glucuronide [periplasm] => H+ [cytosol] + O-Desmethylepigalantamine Glucuronide [cytosol]. Glucuronate transport in via proton symport O-Desmethylepigalantamine Glucuronide, periplasmatic, no gene assigned.
- O-Desmethylepigalantamine [cytosol] => O-Desmethylepigalantamine [periplasm]. beta-glucuronidase reaction product export O-Desmethylepigalantamine, periplasmatic, no gene assigned.
- O-Desmethylepigalantamine [extracellular space] <=> O-Desmethylepigalantamine [periplasm]. O-Desmethylepigalantamine diffusion extracellular to periplasm, no gene assigned.
- O-Desmethylgalantamine Glucuronide [extracellular space] <=> O-Desmethylgalantamine Glucuronide [periplasm]. O-Desmethylgalantamine Glucuronide diffusion extracellular to periplasm, no gene assigned.
- H+ [periplasm] + O-Desmethylgalantamine Glucuronide [periplasm] => H+ [cytosol] + O-Desmethylgalantamine Glucuronide [cytosol]. Glucuronate transport in via proton symport O-Desmethylgalantamine Glucuronide, periplasmatic, no gene assigned.
- O-Desmethylgalantamine [cytosol] => O-Desmethylgalantamine [periplasm]. beta-glucuronidase reaction product export O-Desmethylgalantamine, periplasmatic, no gene assigned.
- O-Desmethylgalantamine [extracellular space] <=> O-Desmethylgalantamine [periplasm]. O-Desmethylgalantamine diffusion extracellular to periplasm, no gene assigned.
- Etravarine Monohydroxylated Glucuronide (M7) [extracellular space] <=> Etravarine Monohydroxylated Glucuronide (M7) [periplasm]. Etravarine Monohydroxylated Glucuronide (M7) diffusion extracellular to periplasm, no gene assigned.
- H+ [periplasm] + Etravarine Monohydroxylated Glucuronide (M7) [periplasm] => H+ [cytosol] + Etravarine Monohydroxylated Glucuronide (M7) [cytosol]. Glucuronate transport in via proton symport Etravarine Monohydroxylated Glucuronide (M7), periplasmatic, no gene assigned.
- Etravarine Monohydroxylated (M1, M2, M3) [cytosol] => Etravarine Monohydroxylated (M1, M2, M3) [periplasm]. beta-glucuronidase reaction product export Etravarine Monohydroxylated (M1  M2  M3), periplasmatic, no gene assigned.
- Etravarine Monohydroxylated (M1, M2, M3) [extracellular space] <=> Etravarine Monohydroxylated (M1, M2, M3) [periplasm]. Etravarine Monohydroxylated (M1, M2, M3) diffusion extracellular to periplasm, no gene assigned.
- Phenobarbital O-Glucuronide [extracellular space] <=> Phenobarbital O-Glucuronide [periplasm]. Phenobarbital O-Glucuronide diffusion extracellular to periplasm, no gene assigned.
- H+ [periplasm] + Phenobarbital O-Glucuronide [periplasm] => H+ [cytosol] + Phenobarbital O-Glucuronide [cytosol]. Glucuronate transport in via proton symport Phenobarbital O-Glucuronide, periplasmatic, no gene assigned.
- P-Hydroxyphenobarbital [cytosol] => P-Hydroxyphenobarbital [periplasm]. beta-glucuronidase reaction product export P-Hydroxyphenobarbital, periplasmatic, no gene assigned.
- P-Hydroxyphenobarbital [extracellular space] <=> P-Hydroxyphenobarbital [periplasm]. P-Hydroxyphenobarbital diffusion extracellular to periplasm, no gene assigned.
- oxalate(2-) [cytosol] => oxalate(2-) [periplasm]. Oxalate secretion by diffusion, periplasmatic, no gene assigned.
- oxalate(2-) [extracellular space] <=> oxalate(2-) [periplasm]. oxalate(2-) diffusion extracellular to periplasm, no gene assigned.
- phenylacetate [extracellular space] <=> phenylacetate [periplasm]. phenylacetate diffusion extracellular to periplasm, no gene assigned.
- H+ [periplasm] + phenylacetate [periplasm] <=> H+ [cytosol] + phenylacetate [cytosol]. phenylacetate transport in via proton symporter, periplasmatic, no gene assigned.
- Lead [extracellular space] <=> Lead [periplasm]. Lead diffusion extracellular to periplasm, no gene assigned.
- ATP [cytosol] + H2O [cytosol] + Lead [cytosol] => ADP [cytosol] + H+ [cytosol] + Lead [periplasm] + phosphate [cytosol]. Lead (Pb+2) ABC transporter, periplasmatic, no gene assigned.
- p-Cresol [extracellular space] <=> p-Cresol [periplasm]. p-Cresol diffusion extracellular to periplasm, no gene assigned.
- H+ [periplasm] + p-Cresol [periplasm] <=> H+ [cytosol] + p-Cresol [cytosol]. p-cresol transport via proton symport, periplasmatic, no gene assigned.
- Protoheme [extracellular space] <=> Protoheme [periplasm]. Protoheme diffusion extracellular to periplasm, no gene assigned.
- ATP [cytosol] + H2O [cytosol] + Protoheme [periplasm] => ADP [cytosol] + H+ [cytosol] + Protoheme [cytosol] + phosphate [cytosol]. Heme transport via ABC system, periplasmatic, no gene assigned.
- L-phenylalanine [extracellular space] <=> L-phenylalanine [periplasm]. L-phenylalanine diffusion extracellular to periplasm, no gene assigned.
- H+ [periplasm] + L-phenylalanine [periplasm] => H+ [cytosol] + L-phenylalanine [cytosol]. L-phenylalanine transport via proton symport, periplasmatic, no gene assigned.
- L-phenylalanine [periplasm] <=> L-phenylalanine [cytosol]. Transport of L-Phenylalanine  via Diffusion, periplasmatic, no gene assigned.
- 3-(3-Hydroxyphenyl)Propionate Glucuronide [extracellular space] <=> 3-(3-Hydroxyphenyl)Propionate Glucuronide [periplasm]. 3-(3-Hydroxyphenyl)Propionate Glucuronide diffusion extracellular to periplasm, no gene assigned.
- H+ [periplasm] + 3-(3-Hydroxyphenyl)Propionate Glucuronide [periplasm] => H+ [cytosol] + 3-(3-Hydroxyphenyl)Propionate Glucuronide [cytosol]. Glucuronate transport in via proton symport 3-(3-Hydroxyphenyl)Propionate Glucuronide, periplasmatic, no gene assigned.
- p-hydroxyphenylpropionic acid [cytosol] => p-hydroxyphenylpropionic acid [periplasm]. beta-glucuronidase reaction product export 3-(3-hydroxyphenyl)propionate, periplasmatic, no gene assigned.
- p-hydroxyphenylpropionic acid [extracellular space] <=> p-hydroxyphenylpropionic acid [periplasm]. p-hydroxyphenylpropionic acid diffusion extracellular to periplasm, no gene assigned.
- Phenacetin Glucuronide [extracellular space] <=> Phenacetin Glucuronide [periplasm]. Phenacetin Glucuronide diffusion extracellular to periplasm, no gene assigned.
- H+ [periplasm] + Phenacetin Glucuronide [periplasm] => H+ [cytosol] + Phenacetin Glucuronide [cytosol]. Glucuronate transport in via proton symport Phenacetin Glucuronide, periplasmatic, no gene assigned.
- Pimelate [extracellular space] <=> Pimelate [periplasm]. Pimelate diffusion extracellular to periplasm, no gene assigned.
- Pimelate [periplasm] <=> Pimelate [cytosol]. pimelate transport via diffusion, reversible, periplasmatic, no gene assigned.
- ATP [cytosol] + H2O [cytosol] + phosphate [periplasm] => ADP [cytosol] + H+ [cytosol] + 2 phosphate [cytosol]. phosphate transport via ABC system, periplasmatic, no gene assigned.
- H+ [periplasm] + phosphate [periplasm] => H+ [cytosol] + phosphate [cytosol]. PIt6b irreversible, periplasmatic, no gene assigned.
- 3 Sodium [periplasm] + phosphate [periplasm] => 3 Sodium [cytosol] + phosphate [cytosol]. PIt7ir, periplasmatic, no gene assigned.
- phosphate [extracellular space] <=> phosphate [periplasm]. hydrogenphosphate diffusion extracellular to periplasm, no gene assigned.
- (R)-Pantothenate [extracellular space] <=> (R)-Pantothenate [periplasm]. (R)-Pantothenate diffusion extracellular to periplasm, no gene assigned.
- Sodium [periplasm] + (R)-Pantothenate [periplasm] => Sodium [cytosol] + (R)-Pantothenate [cytosol]. Pantothenate sodium symporter, periplasmatic, no gene assigned.
- H+ [cytosol] + Propionate [cytosol] <=> H+ [periplasm] + Propionate [periplasm]. Propionate transport via proton symport reversible, periplasmatic, no gene assigned.
- Propionate [extracellular space] <=> Propionate [periplasm]. propionate diffusion extracellular to periplasm, no gene assigned.
- Diphosphate [cytosol] => Diphosphate [periplasm]. Diphosphate exporter, periplasmatic, no gene assigned.
- Diphosphate [extracellular space] <=> Diphosphate [periplasm]. Diphosphate diffusion extracellular to periplasm, no gene assigned.
- Phenylpropanoate [extracellular space] <=> Phenylpropanoate [periplasm]. Phenylpropanoate diffusion extracellular to periplasm, no gene assigned.
- H+ [periplasm] + Phenylpropanoate [periplasm] <=> H+ [cytosol] + Phenylpropanoate [cytosol]. 3-phenylpropionate transport via proton symport, reversible, periplasmatic, no gene assigned.
- Probenecid Acyl Beta-D-Glucuronide [extracellular space] <=> Probenecid Acyl Beta-D-Glucuronide [periplasm]. Probenecid Acyl Beta-D-Glucuronide diffusion extracellular to periplasm, no gene assigned.
- H+ [periplasm] + Probenecid Acyl Beta-D-Glucuronide [periplasm] => H+ [cytosol] + Probenecid Acyl Beta-D-Glucuronide [cytosol]. Glucuronate transport in via proton symport Probenecid Acyl Beta-D-Glucuronide, periplasmatic, no gene assigned.
- Probenecid [cytosol] => Probenecid [periplasm]. beta-glucuronidase reaction product export Probenecid, periplasmatic, no gene assigned.
- Probenecid [extracellular space] <=> Probenecid [periplasm]. Probenecid diffusion extracellular to periplasm, no gene assigned.
- Prontosil Glucuronide [extracellular space] <=> Prontosil Glucuronide [periplasm]. Prontosil Glucuronide diffusion extracellular to periplasm, no gene assigned.
- H+ [periplasm] + Prontosil Glucuronide [periplasm] => H+ [cytosol] + Prontosil Glucuronide [cytosol]. Glucuronate transport in via proton symport Prontosil Glucuronide, periplasmatic, no gene assigned.
- Prontosil [cytosol] => Prontosil [periplasm]. beta-glucuronidase reaction product export Prontosil, periplasmatic, no gene assigned.
- Prontosil [extracellular space] <=> Prontosil [periplasm]. Prontosil diffusion extracellular to periplasm, no gene assigned.
- Propranolol Glucuronide [extracellular space] <=> Propranolol Glucuronide [periplasm]. Propranolol Glucuronide diffusion extracellular to periplasm, no gene assigned.
- H+ [periplasm] + Propranolol Glucuronide [periplasm] => H+ [cytosol] + Propranolol Glucuronide [cytosol]. Glucuronate transport in via proton symport Propranolol Glucuronide, periplasmatic, no gene assigned.
- Propranolol [cytosol] => Propranolol [periplasm]. beta-glucuronidase reaction product export Propranolol, periplasmatic, no gene assigned.
- Propranolol [extracellular space] <=> Propranolol [periplasm]. Propranolol diffusion extracellular to periplasm, no gene assigned.
- L-proline [extracellular space] <=> L-proline [periplasm]. L-proline diffusion extracellular to periplasm, no gene assigned.
- L-proline [periplasm] <=> L-proline [cytosol]. Transport of Proline via Pat4, periplasmatic, no gene assigned.
- ATP [cytosol] + H2O [cytosol] + L-proline [periplasm] => ADP [cytosol] + H+ [cytosol] + phosphate [cytosol] + L-proline [cytosol]. L-proline transport via ABC system, periplasmatic, no gene assigned.
- H+ [periplasm] + L-proline [periplasm] => H+ [cytosol] + L-proline [cytosol]. L proline transport in via proton symport, periplasmatic, no gene assigned.
- Sodium [periplasm] + L-proline [periplasm] => Sodium [cytosol] + L-proline [cytosol]. Na+/Proline-L Symporter, periplasmatic, no gene assigned.
- Paroxetine Mii Glucuronide [extracellular space] <=> Paroxetine Mii Glucuronide [periplasm]. Paroxetine Mii Glucuronide diffusion extracellular to periplasm, no gene assigned.
- H+ [periplasm] + Paroxetine Mii Glucuronide [periplasm] => H+ [cytosol] + Paroxetine Mii Glucuronide [cytosol]. Glucuronate transport in via proton symport Paroxetine Mii Glucuronide, periplasmatic, no gene assigned.
- Paroxetine Mii [cytosol] => Paroxetine Mii [periplasm]. beta-glucuronidase reaction product export Paroxetine Mii, periplasmatic, no gene assigned.
- Paroxetine Mii [extracellular space] <=> Paroxetine Mii [periplasm]. Paroxetine Mii diffusion extracellular to periplasm, no gene assigned.
- Paroxetine Mi Glucuronide [extracellular space] <=> Paroxetine Mi Glucuronide [periplasm]. Paroxetine Mi Glucuronide diffusion extracellular to periplasm, no gene assigned.
- H+ [periplasm] + Paroxetine Mi Glucuronide [periplasm] => H+ [cytosol] + Paroxetine Mi Glucuronide [cytosol]. Glucuronate transport in via proton symport Paroxetine Mi Glucuronide, periplasmatic, no gene assigned.
- Paroxetine Mi [cytosol] => Paroxetine Mi [periplasm]. beta-glucuronidase reaction product export Paroxetine Mi, periplasmatic, no gene assigned.
- Paroxetine Mi [extracellular space] <=> Paroxetine Mi [periplasm]. Paroxetine Mi diffusion extracellular to periplasm, no gene assigned.
- pitavastatin-glucuronide [extracellular space] <=> pitavastatin-glucuronide [periplasm]. pitavastatin-glucuronide diffusion extracellular to periplasm, no gene assigned.
- H+ [periplasm] + pitavastatin-glucuronide [periplasm] => H+ [cytosol] + pitavastatin-glucuronide [cytosol]. Glucuronate transport in via proton symport pitavastatin-glucuronide, periplasmatic, no gene assigned.
- pitavastatin [cytosol] => pitavastatin [periplasm]. beta-glucuronidase reaction product export pitavastatin, periplasmatic, no gene assigned.
- pitavastatin [extracellular space] <=> pitavastatin [periplasm]. pitavastatin diffusion extracellular to periplasm, no gene assigned.
- pravastatin glucuronide [extracellular space] <=> pravastatin glucuronide [periplasm]. pravastatin glucuronide diffusion extracellular to periplasm, no gene assigned.
- H+ [periplasm] + pravastatin glucuronide [periplasm] => H+ [cytosol] + pravastatin glucuronide [cytosol]. Glucuronate transport in via proton symport pravastatin glucuronide, periplasmatic, no gene assigned.
- pravastatin [cytosol] => pravastatin [periplasm]. beta-glucuronidase reaction product export pravastatin, periplasmatic, no gene assigned.
- pravastatin [extracellular space] <=> pravastatin [periplasm]. pravastatin diffusion extracellular to periplasm, no gene assigned.
- Pyridoxamine [extracellular space] <=> Pyridoxamine [periplasm]. Pyridoxamine diffusion extracellular to periplasm, no gene assigned.
- ATP [cytosol] + H2O [cytosol] + Pyridoxamine [periplasm] => ADP [cytosol] + H+ [cytosol] + phosphate [cytosol] + Pyridoxamine [cytosol]. Pyridoxamine transport via ECF transporter, periplasmatic, no gene assigned.
- Pyridoxine [extracellular space] <=> Pyridoxine [periplasm]. Pyridoxine diffusion extracellular to periplasm, no gene assigned.
- ATP [cytosol] + H2O [cytosol] + Pyridoxine [periplasm] => ADP [cytosol] + H+ [cytosol] + phosphate [cytosol] + Pyridoxine [cytosol]. Pyridoxine transport via ECF transporter, periplasmatic, no gene assigned.
- Pyridoxal [extracellular space] <=> Pyridoxal [periplasm]. Pyridoxal diffusion extracellular to periplasm, no gene assigned.
- ATP [cytosol] + H2O [cytosol] + Pyridoxal [periplasm] => ADP [cytosol] + H+ [cytosol] + phosphate [cytosol] + Pyridoxal [cytosol]. Pyridoxal transport via ECF transporter, periplasmatic, no gene assigned.
- Lactam N-Glucuronide Of R406 [extracellular space] <=> Lactam N-Glucuronide Of R406 [periplasm]. Lactam N-Glucuronide Of R406 diffusion extracellular to periplasm, no gene assigned.
- H+ [periplasm] + Lactam N-Glucuronide Of R406 [periplasm] => H+ [cytosol] + Lactam N-Glucuronide Of R406 [cytosol]. Glucuronate transport in via proton symport Lactam N-Glucuronide Of R406, periplasmatic, no gene assigned.
- R406 [cytosol] => R406 [periplasm]. beta-glucuronidase reaction product export R406, periplasmatic, no gene assigned.
- R406 [extracellular space] <=> R406 [periplasm]. R406 diffusion extracellular to periplasm, no gene assigned.
- Glucuronide R529 [extracellular space] <=> Glucuronide R529 [periplasm]. Glucuronide R529 diffusion extracellular to periplasm, no gene assigned.
- H+ [periplasm] + Glucuronide R529 [periplasm] => H+ [cytosol] + Glucuronide R529 [cytosol]. Glucuronate transport in via proton symport Glucuronide R529, periplasmatic, no gene assigned.
- R529 [cytosol] => R529 [periplasm]. beta-glucuronidase reaction product export R529, periplasmatic, no gene assigned.
- R529 [extracellular space] <=> R529 [periplasm]. R529 diffusion extracellular to periplasm, no gene assigned.
- R788 (Fostamatinib) [extracellular space] <=> R788 (Fostamatinib) [periplasm]. R788 (Fostamatinib) diffusion extracellular to periplasm, no gene assigned.
- regorafenib-N-ß-glucuronide [extracellular space] <=> regorafenib-N-ß-glucuronide [periplasm]. regorafenib-N-?î?Ö-glucuronide diffusion extracellular to periplasm, no gene assigned.
- H+ [periplasm] + regorafenib-N-ß-glucuronide [periplasm] => H+ [cytosol] + regorafenib-N-ß-glucuronide [cytosol]. Glucuronate transport in via proton symport regorafenib-glucuronide, periplasmatic, no gene assigned.
- Regorafenib [cytosol] => Regorafenib [periplasm]. beta-glucuronidase reaction product export regorafenib, periplasmatic, no gene assigned.
- Regorafenib [extracellular space] <=> Regorafenib [periplasm]. Regorafenib diffusion extracellular to periplasm, no gene assigned.
- Repaglinide Acyl-Beta-D-Glucuronide [extracellular space] <=> Repaglinide Acyl-Beta-D-Glucuronide [periplasm]. Repaglinide Acyl-Beta-D-Glucuronide diffusion extracellular to periplasm, no gene assigned.
- H+ [periplasm] + Repaglinide Acyl-Beta-D-Glucuronide [periplasm] => H+ [cytosol] + Repaglinide Acyl-Beta-D-Glucuronide [cytosol]. Glucuronate transport in via proton symport Repaglinide Acyl-Beta-D-Glucuronide, periplasmatic, no gene assigned.
- Repaglinide [cytosol] => Repaglinide [periplasm]. beta-glucuronidase reaction product export Repaglinide, periplasmatic, no gene assigned.
- Repaglinide [extracellular space] <=> Repaglinide [periplasm]. Repaglinide diffusion extracellular to periplasm, no gene assigned.
- Riboflavin [extracellular space] <=> Riboflavin [periplasm]. Riboflavin diffusion extracellular to periplasm, no gene assigned.
- H+ [periplasm] + Riboflavin [periplasm] <=> H+ [cytosol] + Riboflavin [cytosol]. riboflavin transport in via proton symport reversible, periplasmatic, no gene assigned.
- D-ribose [extracellular space] <=> D-ribose [periplasm]. D-ribose diffusion extracellular to periplasm, no gene assigned.
- ATP [cytosol] + H2O [cytosol] + D-ribose [periplasm] => ADP [cytosol] + H+ [cytosol] + phosphate [cytosol] + D-ribose [cytosol]. D-ribose transport via ABC system, periplasmatic (EC 3.6.3.17), no gene assigned.
- ATP [cytosol] + H2O [cytosol] + D-ribose [cytosol] => ADP [cytosol] + H+ [cytosol] + phosphate [cytosol] + D-ribose [periplasm]. D-ribose transport out via ABC system, periplasmatic, no gene assigned.
- L-Rhamnose [extracellular space] <=> L-Rhamnose [periplasm]. L-Rhamnose diffusion extracellular to periplasm, no gene assigned.
- H+ [periplasm] + L-Rhamnose [periplasm] <=> H+ [cytosol] + L-Rhamnose [cytosol]. L-rhamnose transport via proton symport, periplasmatic, no gene assigned.
- SKF 104557 Carbamyl Glucuronide [extracellular space] <=> SKF 104557 Carbamyl Glucuronide [periplasm]. SKF 104557 Carbamyl Glucuronide diffusion extracellular to periplasm, no gene assigned.
- H+ [periplasm] + SKF 104557 Carbamyl Glucuronide [periplasm] => H+ [cytosol] + SKF 104557 Carbamyl Glucuronide [cytosol]. Glucuronate transport in via proton symport SKF 104557 Carbamyl Glucuronide, periplasmatic, no gene assigned.
- SKF 104557 (N-Despropyl Ropinirole) [cytosol] => SKF 104557 (N-Despropyl Ropinirole) [periplasm]. beta-glucuronidase reaction product export SKF 104557  (N-Despropyl Ropinirole), periplasmatic, no gene assigned.
- SKF 104557 (N-Despropyl Ropinirole) [extracellular space] <=> SKF 104557 (N-Despropyl Ropinirole) [periplasm]. SKF 104557  (N-Despropyl Ropinirole) diffusion extracellular to periplasm, no gene assigned.
- SKF 96990 Glucuronide [extracellular space] <=> SKF 96990 Glucuronide [periplasm]. SKF 96990 Glucuronide diffusion extracellular to periplasm, no gene assigned.
- H+ [periplasm] + SKF 96990 Glucuronide [periplasm] => H+ [cytosol] + SKF 96990 Glucuronide [cytosol]. Glucuronate transport in via proton symport SKF 96990 Glucuronide, periplasmatic, no gene assigned.
- SKF 96990 [cytosol] => SKF 96990 [periplasm]. beta-glucuronidase reaction product export SKF 96990, periplasmatic, no gene assigned.
- SKF 96990 [extracellular space] <=> SKF 96990 [periplasm]. SKF 96990 diffusion extracellular to periplasm, no gene assigned.
- SKF 89124 Glucuronide [extracellular space] <=> SKF 89124 Glucuronide [periplasm]. SKF 89124 Glucuronide diffusion extracellular to periplasm, no gene assigned.
- H+ [periplasm] + SKF 89124 Glucuronide [periplasm] => H+ [cytosol] + SKF 89124 Glucuronide [cytosol]. Glucuronate transport in via proton symport SKF 89124 Glucuronide, periplasmatic, no gene assigned.
- Hydroxy Ropinirole [cytosol] => Hydroxy Ropinirole [periplasm]. beta-glucuronidase reaction product export Hydroxy Ropinirole, periplasmatic, no gene assigned.
- Hydroxy Ropinirole [extracellular space] <=> Hydroxy Ropinirole [periplasm]. Hydroxy Ropinirole diffusion extracellular to periplasm, no gene assigned.
- rosuvastatin-glucuronide [extracellular space] <=> rosuvastatin-glucuronide [periplasm]. rosuvastatin-glucuronide diffusion extracellular to periplasm, no gene assigned.
- H+ [periplasm] + rosuvastatin-glucuronide [periplasm] => H+ [cytosol] + rosuvastatin-glucuronide [cytosol]. Glucuronate transport in via proton symport rosuvastatin-glucuronide, periplasmatic, no gene assigned.
- rosuvastatin [cytosol] => rosuvastatin [periplasm]. beta-glucuronidase reaction product export rosuvastatin, periplasmatic, no gene assigned.
- rosuvastatin [extracellular space] <=> rosuvastatin [periplasm]. rosuvastatin diffusion extracellular to periplasm, no gene assigned.
- R-6-Hydroxywarfarin Glucuronate [extracellular space] <=> R-6-Hydroxywarfarin Glucuronate [periplasm]. R-6-Hydroxywarfarin Glucuronate diffusion extracellular to periplasm, no gene assigned.
- R-6-Hydroxywarfarin Glucuronate [periplasm] + H+ [periplasm] => R-6-Hydroxywarfarin Glucuronate [cytosol] + H+ [cytosol]. Glucuronate transport in via proton symport R-6-Hydroxywarfarin Glucuronate, periplasmatic, no gene assigned.
- R-6-Hydroxywarfarin [cytosol] => R-6-Hydroxywarfarin [periplasm]. beta-glucuronidase reaction product export R-6-Hydroxywarfarin, periplasmatic, no gene assigned.
- R-6-Hydroxywarfarin [extracellular space] <=> R-6-Hydroxywarfarin [periplasm]. R-6-Hydroxywarfarin diffusion extracellular to periplasm, no gene assigned.
- R-7-Hydroxy Warfarin Glucuronate [extracellular space] <=> R-7-Hydroxy Warfarin Glucuronate [periplasm]. R-7-Hydroxy Warfarin Glucuronate diffusion extracellular to periplasm, no gene assigned.
- R-7-Hydroxy Warfarin Glucuronate [periplasm] + H+ [periplasm] => R-7-Hydroxy Warfarin Glucuronate [cytosol] + H+ [cytosol]. Glucuronate transport in via proton symport R-7-Hydroxy Warfarin Glucuronate, periplasmatic, no gene assigned.
- R-7-Hydroxywarfarin [cytosol] => R-7-Hydroxywarfarin [periplasm]. beta-glucuronidase reaction product export R-7-Hydroxywarfarin, periplasmatic, no gene assigned.
- R-7-Hydroxywarfarin [extracellular space] <=> R-7-Hydroxywarfarin [periplasm]. R-7-Hydroxywarfarin diffusion extracellular to periplasm, no gene assigned.
- R-8-Hydroxywarfarin Glucuronate [extracellular space] <=> R-8-Hydroxywarfarin Glucuronate [periplasm]. R-8-Hydroxywarfarin Glucuronate diffusion extracellular to periplasm, no gene assigned.
- R-8-Hydroxywarfarin Glucuronate [periplasm] + H+ [periplasm] => R-8-Hydroxywarfarin Glucuronate [cytosol] + H+ [cytosol]. Glucuronate transport in via proton symport R-8-Hydroxywarfarin Glucuronate, periplasmatic, no gene assigned.
- R-8-Hydroxywarfarin [cytosol] => R-8-Hydroxywarfarin [periplasm]. beta-glucuronidase reaction product export R-8-Hydroxywarfarin, periplasmatic, no gene assigned.
- R-8-Hydroxywarfarin [extracellular space] <=> R-8-Hydroxywarfarin [periplasm]. R-8-Hydroxywarfarin diffusion extracellular to periplasm, no gene assigned.
- Salicin [extracellular space] <=> Salicin [periplasm]. Salicin diffusion extracellular to periplasm, no gene assigned.
- Phosphoenolpyruvate [cytosol] + Salicin [periplasm] => Pyruvate [cytosol] + Salicin 6-phosphate [cytosol]. salicin transport via PEP:Pyr PTS, periplasmatic, no gene assigned.
- D-glucitol [extracellular space] <=> D-glucitol [periplasm]. D-glucitol diffusion extracellular to periplasm, no gene assigned.
- Phosphoenolpyruvate [cytosol] + D-glucitol [periplasm] => Pyruvate [cytosol] + D-Sorbitol 6-phosphate [cytosol]. D sorbitol transport via PEPPyr PTS, periplasmatic, no gene assigned.
- Sb-611855 (Intermediate Of M3) [cytosol] => Sb-611855 (Intermediate Of M3) [periplasm]. beta-glucuronidase reaction product export Sb-611855 (Intermediate Of M3), periplasmatic, no gene assigned.
- Sb-611855 (Intermediate Of M3) [extracellular space] <=> Sb-611855 (Intermediate Of M3) [periplasm]. Sb-611855 (Intermediate Of M3) diffusion extracellular to periplasm, no gene assigned.
- Sb_Y (Intermediate Of M4) [cytosol] => Sb_Y (Intermediate Of M4) [periplasm]. beta-glucuronidase reaction product export Sb_Y (Intermediate Of M4), periplasmatic, no gene assigned.
- Sb_Y (Intermediate Of M4) [extracellular space] <=> Sb_Y (Intermediate Of M4) [periplasm]. Sb_Y (Intermediate Of M4) diffusion extracellular to periplasm, no gene assigned.
- SCH 488128 [extracellular space] <=> SCH 488128 [periplasm]. SCH 488128 diffusion extracellular to periplasm, no gene assigned.
- H+ [periplasm] + SCH 488128 [periplasm] => H+ [cytosol] + SCH 488128 [cytosol]. Glucuronate transport in via proton symport SCH 488128, periplasmatic, no gene assigned.
- SCH 57871 Glucuronide [extracellular space] <=> SCH 57871 Glucuronide [periplasm]. SCH 57871 Glucuronide diffusion extracellular to periplasm, no gene assigned.
- H+ [periplasm] + SCH 57871 Glucuronide [periplasm] => H+ [cytosol] + SCH 57871 Glucuronide [cytosol]. Glucuronate transport in via proton symport SCH 57871 Glucuronide, periplasmatic, no gene assigned.